One subsystem of Genome-scale model of Yarrowia lipolytica W29 (yhong075-sketch/iyali26_gem), a genome-scale metabolic model of Yarrowia lipolytica: 4 reactions and 3 genes.

1. GDP-mannose antiport
   GDP-alpha-D-mannose [cytoplasm] + GMP [Golgi apparatus] -> GMP [cytoplasm] + GDP-alpha-D-mannose [Golgi apparatus]
   Genes: COBRAProtein767

2. 1D-myo-inositol 1-phosphate transport
   1D-myo-inositol 1-phosphate [cytoplasm] <-> 1D-myo-inositol 1-phosphate [Golgi apparatus]

3. phosphatidylcholine transport
   phosphatidylcholine [Golgi apparatus] <-> phosphatidylcholine [cytoplasm]
   Genes: YALI1_E05004g

4. UDP-D-galactose transport
   UDP-D-galactose [cytoplasm] -> UDP-D-galactose [Golgi apparatus]
   Genes: COBRAProtein995

Subsystem: Transport, golgi